One subsystem of AGORA2 Escherichia coli 1357, a genome-scale metabolic model of Escherichia coli 1357, version 2.01: 4 reactions and 3 genes.

1. Dimethylallyltranstransferase, EC 2.5.1.1
   Dimethylallyl diphosphate + Isopentenyl diphosphate => Geranyl diphosphate + Diphosphate  (cytosol)
   Genes: unknown genes and ECOK1357_RS07875 and ECOK1357_RS15295

2. Geranyltranstransferase, EC 2.5.1.10
   Geranyl diphosphate + Isopentenyl diphosphate => Farnesyl diphosphate + Diphosphate  (cytosol)
   Genes: unknown gene and ECOK1357_RS07875 and ECOK1357_RS15295 and unknown gene

3. Farnesyltranstransferase, EC 2.5.1.29
   Farnesyl diphosphate + Isopentenyl diphosphate => 2-trans,6-trans,10-trans-geranylgeranyl diphosphate(3-) + Diphosphate  (cytosol)
   Genes: ECOK1357_RS07875

4. Farnesyltranstransferase (Trans, Trans, Cis-Geranylgeranyl Diphosphate-Generating), EC 2.5.1.-
   Farnesyl diphosphate + Isopentenyl diphosphate => Diphosphate + trans,trans,cis-Geranylgeranyl diphosphate  (cytosol)
   Genes: ECOK1357_RS01350

Subsystem: Cholesterol metabolism